modelPP_Glucoseoxidase (edkerk/pcSecYeastSpecies): Reactions with no subsystem (part 85 of 129)
Organism: Komagataella phaffii GS115
18094 reactions and 849 genes.

14999. PAS_chr4_0737_Post_translation_PSTA_sec_SEC61SEC63C_complex
   PAS_chr4_0737_translocate_2 => PAS_chr4_0737_translocate_3  (cytoplasm)

15000. PAS_chr4_0737_OG_EROG_Pmt2p_Pmt5p_Pmt1p_Pmt6p_Pmt4p_complex ER O-glycosylation (PAS_chr4_0737_OG_EROG_sec_Pmt2p_Pmt5p_Pmt1p_Pmt6p_Pmt4p_complex)
   Dolichyl phosphate D-mannose + PAS_chr4_0737 => Dolichyl phosphate + PAS_chr4_0737_OG_M1  (endoplasmic reticulum)

15001. PAS_chr4_0737_OG_M1_ERNG_NG_OSTC_complex ER N-glycosylation (PAS_chr4_0737_ERNG_NG_sec_OSTC_complex)
   (Glc)3(GlcNAc)2(Man)9(PP-Dol)1 + PAS_chr4_0737_OG_M1 => Dolichyl phosphate + PAS_chr4_0737_OG_M1_G3M9  (endoplasmic reticulum)

15002. PAS_chr4_0737_OG_M1_ERNG_FLI_NG_Cwh41p_complex ER Glycan trimming I (PAS_chr4_0737_ERNG_FLI_NG_sec_Cwh41p_complex)
   H2O + PAS_chr4_0737_OG_M1_G3M9 => D-Glucose + PAS_chr4_0737_OG_M1_G2M9  (endoplasmic reticulum)

15003. PAS_chr4_0737_OG_M1_ERNG_FLII_NG_Rot2p_complex ER Glycan trimming II (PAS_chr4_0737_ERNG_FLII_NG_sec_Rot2p_complex)
   H2O + PAS_chr4_0737_OG_M1_G2M9 => D-Glucose + PAS_chr4_0737_OG_M1_G1M9  (endoplasmic reticulum)

15004. PAS_chr4_0737_OG_M1_ERNG_FLIII_NG_Rot2p_complex ER Glycan trimming III (PAS_chr4_0737_ERNG_FLIII_NG_sec_Rot2p_complex)
   H2O + PAS_chr4_0737_OG_M1_G1M9 => D-Glucose + PAS_chr4_0737_OG_M1_M9  (endoplasmic reticulum)

15005. PAS_chr4_0737_OG_M1_ERNG_FLIV_NG_Mns1p_complex ER demanosylation I (PAS_chr4_0737_ERNG_FLIV_NG_sec_Mns1p_complex)
   H2O + PAS_chr4_0737_OG_M1_M9 => D-Mannose + PAS_chr4_0737_OG_M1_M8  (endoplasmic reticulum)

15006. PAS_chr4_0737_OG_M1_M8_COPII_TransM_ERGL1B_sec_Sec12p_Sar1p_Sec23p_Sec24p_Bet1p_Bos1p_complex Pre budding complex forming for soluble proteins (PAS_chr4_0737_COPII_TransM_ERGL1B_sec_Sec12p_Sar1p_Sec23p_Sec24p_Bet1p_Bos1p_complex)
   H2O + GTP + PAS_chr4_0737_OG_M1_M8 => Phosphate + H+ + GDP + PAS_chr4_0737_OG_M1_M8_COP_coated  (endoplasmic reticulum)

15007. PAS_chr4_0737_OG_M1_M8_COPII_TransM_ERGL1B_sec_Sec12p_Sar1p_Shl23p_Lst1p_Bet1p_Bos1p_complex Pre budding complex forming for soluble proteins (PAS_chr4_0737_COPII_TransM_ERGL1B_sec_Sec12p_Sar1p_Shl23p_Lst1p_Bet1p_Bos1p_complex)
   H2O + GTP + PAS_chr4_0737_OG_M1_M8 => Phosphate + H+ + GDP + PAS_chr4_0737_OG_M1_M8_COP_coated  (endoplasmic reticulum)

15008. PAS chr4 0737 OG M1 M9 ERAD misfold sec Kar2p complex (PAS_chr4_0737_misfold_ERAD_sec_Kar2p_complex)
   8 ATP + 8 H2O + PAS_chr4_0737_OG_M1_M9 => 8 ADP + 8 Phosphate + 8 H+ + PAS_chr4_0737_OG_M1_M9_misf  (endoplasmic reticulum)

15009. PAS chr4 0737 OG M1 M9 ERAD2B (PAS_chr4_0737_ERAD2B)
   PAS_chr4_0737_OG_M1_M9_misf => PAS_chr4_0737_OG_M1_M9_misf_G1  (endoplasmic reticulum)

15010. PAS_chr4_0737_OG_M1_M9_ER demanosylation_s_ERAD3A_sec_Mns1p_complex (PAS_chr4_0737_ERAD3A_sec_Mns1p_complex)
   H2O + PAS_chr4_0737_OG_M1_M9_misf_G1 => D-Mannose + PAS_chr4_0737_OG_M1_M9_misf_G2  (endoplasmic reticulum)

15011. PAS_chr4_0737_OG_M1_M9_ERNG_FL_NG_Htm1p_Pdi1P complex ER demanosylation (PAS_chr4_0737_ERAD4A_sec_Mnl1p_Pdi1p_complex)
   H2O + PAS_chr4_0737_OG_M1_M9_misf_G2 => D-Mannose + PAS_chr4_0737_OG_M1_M9_misf_G3  (endoplasmic reticulum)

15012. PAS chr4 0737 OG M1 M9 GPImisfoldII (PAS_chr4_0737_ERAD5B)
   PAS_chr4_0737_OG_M1_M9_misf_G3 => PAS_chr4_0737_OG_M1_M9_misf_G4  (endoplasmic reticulum)

15013. PAS_chr4_0737_OG_M1_M9_Survaliancecplx formation of misfoled protein_Yos9p_Hrd3p_Hrd1p_Usa1p_Der1p (PAS_chr4_0737_ERADL_sec_Ubc6p_Ubc7p_Yos9p_Hrd1p_Hrd3p_Der1p_Usa1p_complex)
   PAS_chr4_0737_OG_M1_M9_misf_G4 => PAS_chr4_0737_OG_M1_M9_misf_G5  (endoplasmic reticulum)

15014. PAS chr4 0737 OG M1 M9 cycle accumulation (PAS_chr4_0737_cycle_accumulation)
   PAS_chr4_0737_OG_M1_M9_misf => PAS_chr4_0737_OG_M1_M9_misf2  (endoplasmic reticulum)

15015. PAS chr4 0737 OG M1 M9 cycle accumulation sec acc kar2p complex (PAS_chr4_0737_cycle_accumulation_sec_acc_Kar2p_complex)
   80 ATP + 80 H2O + PAS_chr4_0737_OG_M1_M9_misf2 => 80 ADP + 80 Phosphate + 80 H+ + PAS_chr4_0737_OG_M1_M9_misfolding_acc  (endoplasmic reticulum)

15016. PAS_chr4_0743_Post_translation_PSTA_sec_RAC_complex
   PAS_chr4_0743_peptide => PAS_chr4_0743_translocate_1  (cytoplasm)

15017. PAS_chr4_0743_Post_translation_PSTA_sec_Ssa1_Ydj1_Snl1_complex
   H2O + ATP + PAS_chr4_0743_translocate_1 => H+ + Phosphate + ADP + PAS_chr4_0743_translocate_2  (cytoplasm)

15018. PAS_chr4_0743_Post_translation_PSTA_sec_SEC61SEC63C_complex
   PAS_chr4_0743_translocate_2 => PAS_chr4_0743_translocate_3  (cytoplasm)

15019. PAS_chr4_0743_ERNG_NG_OSTC_complex ER N-glycosylation (PAS_chr4_0743_ERNG_NG_sec_OSTC_complex)
   2 (Glc)3(GlcNAc)2(Man)9(PP-Dol)1 + PAS_chr4_0743 => 2 Dolichyl phosphate + PAS_chr4_0743_G3M9  (endoplasmic reticulum)

15020. PAS_chr4_0743_ERNG_FLI_NG_Cwh41p_complex ER Glycan trimming I (PAS_chr4_0743_ERNG_FLI_NG_sec_Cwh41p_complex)
   2 H2O + PAS_chr4_0743_G3M9 => 2 D-Glucose + PAS_chr4_0743_G2M9  (endoplasmic reticulum)

15021. PAS_chr4_0743_ERNG_FLII_NG_Rot2p_complex ER Glycan trimming II (PAS_chr4_0743_ERNG_FLII_NG_sec_Rot2p_complex)
   2 H2O + PAS_chr4_0743_G2M9 => 2 D-Glucose + PAS_chr4_0743_G1M9  (endoplasmic reticulum)

15022. PAS_chr4_0743_ERNG_FLIII_NG_Rot2p_complex ER Glycan trimming III (PAS_chr4_0743_ERNG_FLIII_NG_sec_Rot2p_complex)
   2 H2O + PAS_chr4_0743_G1M9 => 2 D-Glucose + PAS_chr4_0743_M9  (endoplasmic reticulum)

15023. PAS_chr4_0743_ERNG_FLIV_NG_Mns1p_complex ER demanosylation I (PAS_chr4_0743_ERNG_FLIV_NG_sec_Mns1p_complex)
   2 H2O + PAS_chr4_0743_M9 => 2 D-Mannose + PAS_chr4_0743_M8  (endoplasmic reticulum)

15024. PAS_chr4_0743_M8_COPII_TransM_ERGL1B_sec_Sec12p_Sar1p_Sec23p_Sec24p_Bet1p_Bos1p_complex Pre budding complex forming for soluble proteins (PAS_chr4_0743_COPII_TransM_ERGL1B_sec_Sec12p_Sar1p_Sec23p_Sec24p_Bet1p_Bos1p_complex)
   H2O + GTP + PAS_chr4_0743_M8 => Phosphate + H+ + GDP + PAS_chr4_0743_M8_COP_coated  (endoplasmic reticulum)

15025. PAS_chr4_0743_M8_COPII_TransM_ERGL1B_sec_Sec12p_Sar1p_Shl23p_Lst1p_Bet1p_Bos1p_complex Pre budding complex forming for soluble proteins (PAS_chr4_0743_COPII_TransM_ERGL1B_sec_Sec12p_Sar1p_Shl23p_Lst1p_Bet1p_Bos1p_complex)
   H2O + GTP + PAS_chr4_0743_M8 => Phosphate + H+ + GDP + PAS_chr4_0743_M8_COP_coated  (endoplasmic reticulum)

15026. PAS chr4 0743 M9 ERAD misfold sec Kar2p complex (PAS_chr4_0743_misfold_ERAD_sec_Kar2p_complex)
   10 ATP + 10 H2O + PAS_chr4_0743_M9 => 10 ADP + 10 Phosphate + 10 H+ + PAS_chr4_0743_M9_misf  (endoplasmic reticulum)

15027. PAS chr4 0743 M9 ERAD2B (PAS_chr4_0743_ERAD2B)
   PAS_chr4_0743_M9_misf => PAS_chr4_0743_M9_misf_G1  (endoplasmic reticulum)

15028. PAS_chr4_0743_M9_ER demanosylation_s_ERAD3A_sec_Mns1p_complex (PAS_chr4_0743_ERAD3A_sec_Mns1p_complex)
   2 H2O + PAS_chr4_0743_M9_misf_G1 => 2 D-Mannose + PAS_chr4_0743_M9_misf_G2  (endoplasmic reticulum)

15029. PAS_chr4_0743_M9_ERNG_FL_NG_Htm1p_Pdi1P complex ER demanosylation (PAS_chr4_0743_ERAD4A_sec_Mnl1p_Pdi1p_complex)
   2 H2O + PAS_chr4_0743_M9_misf_G2 => 2 D-Mannose + PAS_chr4_0743_M9_misf_G3  (endoplasmic reticulum)

15030. PAS chr4 0743 M9 GPImisfoldII (PAS_chr4_0743_ERAD5B)
   PAS_chr4_0743_M9_misf_G3 => PAS_chr4_0743_M9_misf_G4  (endoplasmic reticulum)

15031. PAS chr4 0743 M9 sec Ubc6p Ubc7p Hrd1p Hrd3p Der1p complex (PAS_chr4_0743_ERADM_sec_Ubc6p_Ubc7p_Hrd1p_Hrd3p_Der1p_complex)
   PAS_chr4_0743_M9_misf_G4 => PAS_chr4_0743_M9_misf_G5  (endoplasmic reticulum)

15032. PAS chr4 0743 M9 ERADM2 sec Ubc6p Ubc7p Doa10p complex (PAS_chr4_0743_ERADM2_sec_Ubc6p_Ubc7p_Doa10p_complex)
   PAS_chr4_0743_M9_misf_G4 => PAS_chr4_0743_M9_misf_G5  (endoplasmic reticulum)

15033. PAS chr4 0743 M9 cycle accumulation (PAS_chr4_0743_cycle_accumulation)
   PAS_chr4_0743_M9_misf => PAS_chr4_0743_M9_misf2  (endoplasmic reticulum)

15034. PAS chr4 0743 M9 cycle accumulation sec acc kar2p complex (PAS_chr4_0743_cycle_accumulation_sec_acc_Kar2p_complex)
   100 ATP + 100 H2O + PAS_chr4_0743_M9_misf2 => 100 ADP + 100 Phosphate + 100 H+ + PAS_chr4_0743_M9_misfolding_acc  (endoplasmic reticulum)

15035. PAS_chr4_0777_Post_translation_PSTA_sec_RAC_complex
   PAS_chr4_0777_peptide => PAS_chr4_0777_translocate_1  (cytoplasm)

15036. PAS_chr4_0777_Post_translation_PSTA_sec_Ssa1_Ydj1_Snl1_complex
   H2O + ATP + PAS_chr4_0777_translocate_1 => H+ + Phosphate + ADP + PAS_chr4_0777_translocate_2  (cytoplasm)

15037. PAS_chr4_0777_Post_translation_PSTA_sec_SEC61SEC63C_complex
   PAS_chr4_0777_translocate_2 => PAS_chr4_0777_translocate_3  (cytoplasm)

15038. PAS_chr4_0777_ERNG_NG_OSTC_complex ER N-glycosylation (PAS_chr4_0777_ERNG_NG_sec_OSTC_complex)
   2 (Glc)3(GlcNAc)2(Man)9(PP-Dol)1 + PAS_chr4_0777 => 2 Dolichyl phosphate + PAS_chr4_0777_G3M9  (endoplasmic reticulum)

15039. PAS_chr4_0777_ERNG_FLI_NG_Cwh41p_complex ER Glycan trimming I (PAS_chr4_0777_ERNG_FLI_NG_sec_Cwh41p_complex)
   2 H2O + PAS_chr4_0777_G3M9 => 2 D-Glucose + PAS_chr4_0777_G2M9  (endoplasmic reticulum)

15040. PAS_chr4_0777_ERNG_FLII_NG_Rot2p_complex ER Glycan trimming II (PAS_chr4_0777_ERNG_FLII_NG_sec_Rot2p_complex)
   2 H2O + PAS_chr4_0777_G2M9 => 2 D-Glucose + PAS_chr4_0777_G1M9  (endoplasmic reticulum)

15041. PAS_chr4_0777_ERNG_FLIII_NG_Rot2p_complex ER Glycan trimming III (PAS_chr4_0777_ERNG_FLIII_NG_sec_Rot2p_complex)
   2 H2O + PAS_chr4_0777_G1M9 => 2 D-Glucose + PAS_chr4_0777_M9  (endoplasmic reticulum)

15042. PAS_chr4_0777_ERNG_FLIV_NG_Mns1p_complex ER demanosylation I (PAS_chr4_0777_ERNG_FLIV_NG_sec_Mns1p_complex)
   2 H2O + PAS_chr4_0777_M9 => 2 D-Mannose + PAS_chr4_0777_M8  (endoplasmic reticulum)

15043. PAS_chr4_0777_M8_COPII_TransM_ERGL1B_sec_Sec12p_Sar1p_Sec23p_Sec24p_Bet1p_Bos1p_complex Pre budding complex forming for soluble proteins (PAS_chr4_0777_COPII_TransM_ERGL1B_sec_Sec12p_Sar1p_Sec23p_Sec24p_Bet1p_Bos1p_complex)
   H2O + GTP + PAS_chr4_0777_M8 => Phosphate + H+ + GDP + PAS_chr4_0777_M8_COP_coated  (endoplasmic reticulum)

15044. PAS_chr4_0777_M8_COPII_TransM_ERGL1B_sec_Sec12p_Sar1p_Shl23p_Lst1p_Bet1p_Bos1p_complex Pre budding complex forming for soluble proteins (PAS_chr4_0777_COPII_TransM_ERGL1B_sec_Sec12p_Sar1p_Shl23p_Lst1p_Bet1p_Bos1p_complex)
   H2O + GTP + PAS_chr4_0777_M8 => Phosphate + H+ + GDP + PAS_chr4_0777_M8_COP_coated  (endoplasmic reticulum)

15045. PAS chr4 0777 M9 ERAD misfold sec Kar2p complex (PAS_chr4_0777_misfold_ERAD_sec_Kar2p_complex)
   19 ATP + 19 H2O + PAS_chr4_0777_M9 => 19 ADP + 19 Phosphate + 19 H+ + PAS_chr4_0777_M9_misf  (endoplasmic reticulum)

15046. PAS chr4 0777 M9 ERAD2B (PAS_chr4_0777_ERAD2B)
   PAS_chr4_0777_M9_misf => PAS_chr4_0777_M9_misf_G1  (endoplasmic reticulum)

15047. PAS_chr4_0777_M9_ER demanosylation_s_ERAD3A_sec_Mns1p_complex (PAS_chr4_0777_ERAD3A_sec_Mns1p_complex)
   2 H2O + PAS_chr4_0777_M9_misf_G1 => 2 D-Mannose + PAS_chr4_0777_M9_misf_G2  (endoplasmic reticulum)

15048. PAS_chr4_0777_M9_ERNG_FL_NG_Htm1p_Pdi1P complex ER demanosylation (PAS_chr4_0777_ERAD4A_sec_Mnl1p_Pdi1p_complex)
   2 H2O + PAS_chr4_0777_M9_misf_G2 => 2 D-Mannose + PAS_chr4_0777_M9_misf_G3  (endoplasmic reticulum)

15049. PAS chr4 0777 M9 GPImisfoldII (PAS_chr4_0777_ERAD5B)
   PAS_chr4_0777_M9_misf_G3 => PAS_chr4_0777_M9_misf_G4  (endoplasmic reticulum)

15050. PAS chr4 0777 M9 sec Ubc6p Ubc7p Hrd1p Hrd3p Der1p complex (PAS_chr4_0777_ERADM_sec_Ubc6p_Ubc7p_Hrd1p_Hrd3p_Der1p_complex)
   PAS_chr4_0777_M9_misf_G4 => PAS_chr4_0777_M9_misf_G5  (endoplasmic reticulum)

15051. PAS chr4 0777 M9 ERADM2 sec Ubc6p Ubc7p Doa10p complex (PAS_chr4_0777_ERADM2_sec_Ubc6p_Ubc7p_Doa10p_complex)
   PAS_chr4_0777_M9_misf_G4 => PAS_chr4_0777_M9_misf_G5  (endoplasmic reticulum)

15052. PAS chr4 0777 M9 cycle accumulation (PAS_chr4_0777_cycle_accumulation)
   PAS_chr4_0777_M9_misf => PAS_chr4_0777_M9_misf2  (endoplasmic reticulum)

15053. PAS chr4 0777 M9 cycle accumulation sec acc kar2p complex (PAS_chr4_0777_cycle_accumulation_sec_acc_Kar2p_complex)
   190 ATP + 190 H2O + PAS_chr4_0777_M9_misf2 => 190 ADP + 190 Phosphate + 190 H+ + PAS_chr4_0777_M9_misfolding_acc  (endoplasmic reticulum)

15054. PAS_chr4_0780_Post_translation_PSTA_sec_RAC_complex
   PAS_chr4_0780_peptide => PAS_chr4_0780_translocate_1  (cytoplasm)

15055. PAS_chr4_0780_Post_translation_PSTA_sec_Ssa1_Ydj1_Snl1_complex
   H2O + ATP + PAS_chr4_0780_translocate_1 => H+ + Phosphate + ADP + PAS_chr4_0780_translocate_2  (cytoplasm)

15056. PAS_chr4_0780_Post_translation_PSTA_sec_SEC61SEC63C_complex
   PAS_chr4_0780_translocate_2 => PAS_chr4_0780_translocate_3  (cytoplasm)

15057. PAS_chr4_0783 folding into c (PAS_chr4_0783_folding_c)
   PAS_chr4_0783_peptide => PAS_chr4_0783_folding  (cytoplasm)

15058. PAS_chr4_0783 Misfolding (PAS_chr4_0783_misfold_c)
   PAS_chr4_0783_folding => PAS_chr4_0783_misfolding  (cytoplasm)

15059. PAS_chr4_0783 Misfolding (PAS_chr4_0783_degradation_misfolding_c)
   PAS_chr4_0783_misfolding => PAS_chr4_0783_subunit  (cytoplasm)

15060. r_PAS_chr4_0783_subunit_degradation
   807 H2O + 807 ATP + PAS_chr4_0783_subunit => 807 H+ + 807 Phosphate + 19 L-Glutamine + 39 L-Glutamate + 807 ADP + 12 L-Methionine + 50 L-Serine + 57 L-Alanine + 42 L-Aspartate + 47 Glycine + 25 L-Asparagine + 25 L-Arginine + 13 L-Tryptophan + 18 L-Phenylalanine + 38 L-Lysine + 21 L-Tyrosine + 43 L-Threonine + 11 L-Cysteine + 55 L-Leucine + 12 L-Histidine + 40 L-Valine + 20 L-Proline + 35 L-Isoleucine  (cytoplasm)

15061. PAS_chr4_0784_Post_translation_PSTA_sec_RAC_complex
   PAS_chr4_0784_peptide => PAS_chr4_0784_translocate_1  (cytoplasm)

15062. PAS_chr4_0784_Post_translation_PSTA_sec_Ssa1_Ydj1_Snl1_complex
   H2O + ATP + PAS_chr4_0784_translocate_1 => H+ + Phosphate + ADP + PAS_chr4_0784_translocate_2  (cytoplasm)

15063. PAS_chr4_0784_Post_translation_PSTA_sec_SEC61SEC63C_complex
   PAS_chr4_0784_translocate_2 => PAS_chr4_0784_translocate_3  (cytoplasm)

15064. PAS_chr4_0784_ERNG_NG_OSTC_complex ER N-glycosylation (PAS_chr4_0784_ERNG_NG_sec_OSTC_complex)
   (Glc)3(GlcNAc)2(Man)9(PP-Dol)1 + PAS_chr4_0784 => Dolichyl phosphate + PAS_chr4_0784_G3M9  (endoplasmic reticulum)

15065. PAS_chr4_0784_ERNG_FLI_NG_Cwh41p_complex ER Glycan trimming I (PAS_chr4_0784_ERNG_FLI_NG_sec_Cwh41p_complex)
   H2O + PAS_chr4_0784_G3M9 => D-Glucose + PAS_chr4_0784_G2M9  (endoplasmic reticulum)

15066. PAS_chr4_0784_ERNG_FLII_NG_Rot2p_complex ER Glycan trimming II (PAS_chr4_0784_ERNG_FLII_NG_sec_Rot2p_complex)
   H2O + PAS_chr4_0784_G2M9 => D-Glucose + PAS_chr4_0784_G1M9  (endoplasmic reticulum)

15067. PAS_chr4_0784_ERNG_FLIII_NG_Rot2p_complex ER Glycan trimming III (PAS_chr4_0784_ERNG_FLIII_NG_sec_Rot2p_complex)
   H2O + PAS_chr4_0784_G1M9 => D-Glucose + PAS_chr4_0784_M9  (endoplasmic reticulum)

15068. PAS_chr4_0784_ERNG_FLIV_NG_Mns1p_complex ER demanosylation I (PAS_chr4_0784_ERNG_FLIV_NG_sec_Mns1p_complex)
   H2O + PAS_chr4_0784_M9 => D-Mannose + PAS_chr4_0784_M8  (endoplasmic reticulum)

15069. PAS_chr4_0784_M8_COPII_TransM_ERGL1B_sec_Sec12p_Sar1p_Sec23p_Sec24p_Bet1p_Bos1p_complex Pre budding complex forming for soluble proteins (PAS_chr4_0784_COPII_TransM_ERGL1B_sec_Sec12p_Sar1p_Sec23p_Sec24p_Bet1p_Bos1p_complex)
   H2O + GTP + PAS_chr4_0784_M8 => Phosphate + H+ + GDP + PAS_chr4_0784_M8_COP_coated  (endoplasmic reticulum)

15070. PAS_chr4_0784_M8_COPII_TransM_ERGL1B_sec_Sec12p_Sar1p_Shl23p_Lst1p_Bet1p_Bos1p_complex Pre budding complex forming for soluble proteins (PAS_chr4_0784_COPII_TransM_ERGL1B_sec_Sec12p_Sar1p_Shl23p_Lst1p_Bet1p_Bos1p_complex)
   H2O + GTP + PAS_chr4_0784_M8 => Phosphate + H+ + GDP + PAS_chr4_0784_M8_COP_coated  (endoplasmic reticulum)

15071. PAS chr4 0784 M9 ERAD misfold sec Kar2p complex (PAS_chr4_0784_misfold_ERAD_sec_Kar2p_complex)
   8 ATP + 8 H2O + PAS_chr4_0784_M9 => 8 ADP + 8 Phosphate + 8 H+ + PAS_chr4_0784_M9_misf  (endoplasmic reticulum)

15072. PAS chr4 0784 M9 ERAD2B (PAS_chr4_0784_ERAD2B)
   PAS_chr4_0784_M9_misf => PAS_chr4_0784_M9_misf_G1  (endoplasmic reticulum)

15073. PAS_chr4_0784_M9_ER demanosylation_s_ERAD3A_sec_Mns1p_complex (PAS_chr4_0784_ERAD3A_sec_Mns1p_complex)
   H2O + PAS_chr4_0784_M9_misf_G1 => D-Mannose + PAS_chr4_0784_M9_misf_G2  (endoplasmic reticulum)

15074. PAS_chr4_0784_M9_ERNG_FL_NG_Htm1p_Pdi1P complex ER demanosylation (PAS_chr4_0784_ERAD4A_sec_Mnl1p_Pdi1p_complex)
   H2O + PAS_chr4_0784_M9_misf_G2 => D-Mannose + PAS_chr4_0784_M9_misf_G3  (endoplasmic reticulum)

15075. PAS chr4 0784 M9 GPImisfoldII (PAS_chr4_0784_ERAD5B)
   PAS_chr4_0784_M9_misf_G3 => PAS_chr4_0784_M9_misf_G4  (endoplasmic reticulum)

15076. PAS chr4 0784 M9 sec Ubc6p Ubc7p Hrd1p Hrd3p Der1p complex (PAS_chr4_0784_ERADM_sec_Ubc6p_Ubc7p_Hrd1p_Hrd3p_Der1p_complex)
   PAS_chr4_0784_M9_misf_G4 => PAS_chr4_0784_M9_misf_G5  (endoplasmic reticulum)

15077. PAS chr4 0784 M9 ERADM2 sec Ubc6p Ubc7p Doa10p complex (PAS_chr4_0784_ERADM2_sec_Ubc6p_Ubc7p_Doa10p_complex)
   PAS_chr4_0784_M9_misf_G4 => PAS_chr4_0784_M9_misf_G5  (endoplasmic reticulum)

15078. PAS chr4 0784 M9 cycle accumulation (PAS_chr4_0784_cycle_accumulation)
   PAS_chr4_0784_M9_misf => PAS_chr4_0784_M9_misf2  (endoplasmic reticulum)

15079. PAS chr4 0784 M9 cycle accumulation sec acc kar2p complex (PAS_chr4_0784_cycle_accumulation_sec_acc_Kar2p_complex)
   80 ATP + 80 H2O + PAS_chr4_0784_M9_misf2 => 80 ADP + 80 Phosphate + 80 H+ + PAS_chr4_0784_M9_misfolding_acc  (endoplasmic reticulum)

15080. PAS_chr4_0785 folding into c (PAS_chr4_0785_folding_c)
   PAS_chr4_0785_peptide => PAS_chr4_0785_folding  (cytoplasm)

15081. PAS_chr4_0785 Misfolding (PAS_chr4_0785_misfold_c)
   PAS_chr4_0785_folding => PAS_chr4_0785_misfolding  (cytoplasm)

15082. PAS_chr4_0785 Misfolding (PAS_chr4_0785_degradation_misfolding_c)
   PAS_chr4_0785_misfolding => PAS_chr4_0785_subunit  (cytoplasm)

15083. r_PAS_chr4_0785_subunit_degradation
   482 H2O + 482 ATP + PAS_chr4_0785_subunit => 482 H+ + 482 Phosphate + 12 L-Glutamine + 24 L-Glutamate + 482 ADP + 11 L-Methionine + 27 L-Serine + 30 L-Alanine + 23 L-Aspartate + 35 Glycine + 16 L-Asparagine + 21 L-Arginine + 8 L-Tryptophan + 10 L-Phenylalanine + 21 L-Lysine + 19 L-Tyrosine + 14 L-Threonine + 7 L-Cysteine + 20 L-Leucine + 11 L-Histidine + 19 L-Valine + 19 L-Proline + 25 L-Isoleucine  (cytoplasm)

15084. PAS_chr4_0786 folding into c (PAS_chr4_0786_folding_c)
   PAS_chr4_0786_peptide => PAS_chr4_0786_folding  (cytoplasm)

15085. PAS_chr4_0786 Misfolding (PAS_chr4_0786_misfold_c)
   PAS_chr4_0786_folding => PAS_chr4_0786_misfolding  (cytoplasm)

15086. PAS_chr4_0786 Misfolding (PAS_chr4_0786_degradation_misfolding_c)
   PAS_chr4_0786_misfolding => PAS_chr4_0786_subunit  (cytoplasm)

15087. r_PAS_chr4_0786_subunit_degradation
   200 H2O + 200 ATP + PAS_chr4_0786_subunit => 200 H+ + 200 Phosphate + 3 L-Glutamine + 6 L-Glutamate + 200 ADP + 2 L-Methionine + 9 L-Serine + 13 L-Alanine + 11 L-Aspartate + 25 Glycine + 8 L-Asparagine + 5 L-Arginine + 5 L-Phenylalanine + 8 L-Lysine + L-Tyrosine + 15 L-Threonine + 2 L-Cysteine + 7 L-Leucine + 7 L-Histidine + 14 L-Valine + 6 L-Proline + 8 L-Isoleucine  (cytoplasm)

15088. PAS_chr4_0790 folding into c (PAS_chr4_0790_folding_c)
   PAS_chr4_0790_peptide => PAS_chr4_0790_folding  (cytoplasm)

15089. PAS_chr4_0790 Misfolding (PAS_chr4_0790_misfold_c)
   PAS_chr4_0790_folding => PAS_chr4_0790_misfolding  (cytoplasm)

15090. PAS_chr4_0790 Misfolding (PAS_chr4_0790_degradation_misfolding_c)
   PAS_chr4_0790_misfolding => PAS_chr4_0790_subunit  (cytoplasm)

15091. r_PAS_chr4_0790_subunit_degradation
   1409 H2O + 1409 ATP + PAS_chr4_0790_subunit => 1409 H+ + 1409 Phosphate + 35 L-Glutamine + 67 L-Glutamate + 1409 ADP + 17 L-Methionine + 72 L-Serine + 38 L-Alanine + 84 L-Aspartate + 67 Glycine + 61 L-Asparagine + 48 L-Arginine + 21 L-Tryptophan + 59 L-Phenylalanine + 85 L-Lysine + 49 L-Tyrosine + 61 L-Threonine + 12 L-Cysteine + 92 L-Leucine + 28 L-Histidine + 68 L-Valine + 51 L-Proline + 70 L-Isoleucine  (cytoplasm)

15092. PAS_chr4_0806 signal peptide recognition (PAS_chr4_0806_co_translation_TC_sec_SRPC_complex)
   PAS_chr4_0806_peptide => PAS_chr4_0806_translocate_1  (cytoplasm)

15093. PAS_chr4_0806 signal peptide recognition (PAS_chr4_0806_co_translation_TC_sec_SRC_complex)
   PAS_chr4_0806_translocate_1 => PAS_chr4_0806_translocate_2  (cytoplasm)

15094. Biding of PAS_chr4_0806-SRPC-SRC to the translocator SEC61C SRCPC and SRC dissociation (PAS_chr4_0806_co_translation_TC_sec_SEC61C_complex)
   2 H2O + 2 GTP + PAS_chr4_0806_translocate_2 => H+ + 2 Phosphate + 2 GDP + PAS_chr4_0806_translocate_3  (cytoplasm)

15095. Biding of PAS_chr4_0806-SRPC-SRC to the translocator SEC61C alternative SRCPC and SRC dissociation (PAS_chr4_0806_co_translation_TC_sec_SSH1C_complex)
   2 H2O + 2 GTP + PAS_chr4_0806_translocate_2 => H+ + 2 Phosphate + 2 GDP + PAS_chr4_0806_translocate_3  (cytoplasm)

15096. PAS_chr4_0806_ERNG_NG_OSTC_complex ER N-glycosylation (PAS_chr4_0806_ERNG_NG_sec_OSTC_complex)
   2 (Glc)3(GlcNAc)2(Man)9(PP-Dol)1 + PAS_chr4_0806 => 2 Dolichyl phosphate + PAS_chr4_0806_G3M9  (endoplasmic reticulum)

15097. PAS_chr4_0806_ERNG_FLI_NG_Cwh41p_complex ER Glycan trimming I (PAS_chr4_0806_ERNG_FLI_NG_sec_Cwh41p_complex)
   2 H2O + PAS_chr4_0806_G3M9 => 2 D-Glucose + PAS_chr4_0806_G2M9  (endoplasmic reticulum)

15098. PAS_chr4_0806_ERNG_FLII_NG_Rot2p_complex ER Glycan trimming II (PAS_chr4_0806_ERNG_FLII_NG_sec_Rot2p_complex)
   2 H2O + PAS_chr4_0806_G2M9 => 2 D-Glucose + PAS_chr4_0806_G1M9  (endoplasmic reticulum)

15099. PAS_chr4_0806_ERNG_FLIII_NG_Rot2p_complex ER Glycan trimming III (PAS_chr4_0806_ERNG_FLIII_NG_sec_Rot2p_complex)
   2 H2O + PAS_chr4_0806_G1M9 => 2 D-Glucose + PAS_chr4_0806_M9  (endoplasmic reticulum)

15100. PAS_chr4_0806_ERNG_FLIV_NG_Mns1p_complex ER demanosylation I (PAS_chr4_0806_ERNG_FLIV_NG_sec_Mns1p_complex)
   2 H2O + PAS_chr4_0806_M9 => 2 D-Mannose + PAS_chr4_0806_M8  (endoplasmic reticulum)

15101. PAS_chr4_0806_M8_s_COPII_normal_ERGL1A_sec_Sec12p_Sar1p_Sec23p_Sec24p_Erv29p_Bet1p_Bos1p_complex Pre budding complex forming for soluble proteins (PAS_chr4_0806_COPII_normal_ERGL1A_sec_Sec12p_Sar1p_Sec23p_Sec24p_Erv29p_Bet1p_Bos1p_complex)
   H2O + GTP + PAS_chr4_0806_M8 => Phosphate + H+ + GDP + PAS_chr4_0806_M8_COP_coated  (endoplasmic reticulum)

15102. PAS_chr4_0806_M8_s_COPII_normal_ERGL1A_sec_Sec12p_Sar1p_Shl23p_Lst1p_Erv29p_Bet1p_Bos1p_complex Pre budding complex forming for soluble proteins (PAS_chr4_0806_COPII_normal_ERGL1A_sec_Sec12p_Sar1p_Shl23p_Lst1p_Erv29p_Bet1p_Bos1p_complex)
   H2O + GTP + PAS_chr4_0806_M8 => Phosphate + H+ + GDP + PAS_chr4_0806_M8_COP_coated  (endoplasmic reticulum)

15103. PAS chr4 0806 M9 ERAD misfold sec Kar2p complex (PAS_chr4_0806_misfold_ERAD_sec_Kar2p_complex)
   17 ATP + 17 H2O + PAS_chr4_0806_M9 => 17 ADP + 17 Phosphate + 17 H+ + PAS_chr4_0806_M9_misf  (endoplasmic reticulum)

15104. PAS chr4 0806 M9 ERAD2B (PAS_chr4_0806_ERAD2B)
   PAS_chr4_0806_M9_misf => PAS_chr4_0806_M9_misf_G1  (endoplasmic reticulum)

15105. PAS_chr4_0806_M9_ER demanosylation_s_ERAD3A_sec_Mns1p_complex (PAS_chr4_0806_ERAD3A_sec_Mns1p_complex)
   2 H2O + PAS_chr4_0806_M9_misf_G1 => 2 D-Mannose + PAS_chr4_0806_M9_misf_G2  (endoplasmic reticulum)

15106. PAS_chr4_0806_M9_ERNG_FL_NG_Htm1p_Pdi1P complex ER demanosylation (PAS_chr4_0806_ERAD4A_sec_Mnl1p_Pdi1p_complex)
   2 H2O + PAS_chr4_0806_M9_misf_G2 => 2 D-Mannose + PAS_chr4_0806_M9_misf_G3  (endoplasmic reticulum)

15107. PAS chr4 0806 M9 GPImisfoldII (PAS_chr4_0806_ERAD5B)
   PAS_chr4_0806_M9_misf_G3 => PAS_chr4_0806_M9_misf_G4  (endoplasmic reticulum)

15108. PAS_chr4_0806_M9_Survaliancecplx formation of misfoled protein_Yos9p_Hrd3p_Hrd1p_Usa1p_Der1p (PAS_chr4_0806_ERADL_sec_Ubc6p_Ubc7p_Yos9p_Hrd1p_Hrd3p_Der1p_Usa1p_complex)
   PAS_chr4_0806_M9_misf_G4 => PAS_chr4_0806_M9_misf_G5  (endoplasmic reticulum)

15109. PAS chr4 0806 M9 cycle accumulation (PAS_chr4_0806_cycle_accumulation)
   PAS_chr4_0806_M9_misf => PAS_chr4_0806_M9_misf2  (endoplasmic reticulum)

15110. PAS chr4 0806 M9 cycle accumulation sec acc kar2p complex (PAS_chr4_0806_cycle_accumulation_sec_acc_Kar2p_complex)
   170 ATP + 170 H2O + PAS_chr4_0806_M9_misf2 => 170 ADP + 170 Phosphate + 170 H+ + PAS_chr4_0806_M9_misfolding_acc  (endoplasmic reticulum)

15111. PAS_chr4_0815 folding into c (PAS_chr4_0815_folding_c)
   PAS_chr4_0815_peptide => PAS_chr4_0815_folding  (cytoplasm)

15112. PAS_chr4_0815 Misfolding (PAS_chr4_0815_misfold_c)
   PAS_chr4_0815_folding => PAS_chr4_0815_misfolding  (cytoplasm)

15113. PAS_chr4_0815 Misfolding (PAS_chr4_0815_degradation_misfolding_c)
   PAS_chr4_0815_misfolding => PAS_chr4_0815_subunit  (cytoplasm)

15114. r_PAS_chr4_0815_subunit_degradation
   444 H2O + 444 ATP + PAS_chr4_0815_subunit => 444 H+ + 444 Phosphate + 7 L-Glutamine + 19 L-Glutamate + 444 ADP + 5 L-Methionine + 23 L-Serine + 36 L-Alanine + 22 L-Aspartate + 27 Glycine + 18 L-Asparagine + 6 L-Arginine + L-Tryptophan + 15 L-Phenylalanine + 28 L-Lysine + 8 L-Tyrosine + 19 L-Threonine + 2 L-Cysteine + 33 L-Leucine + 4 L-Histidine + 32 L-Valine + 15 L-Proline + 23 L-Isoleucine  (cytoplasm)

15115. PAS_chr4_0816 folding into c (PAS_chr4_0816_folding_c)
   PAS_chr4_0816_peptide => PAS_chr4_0816_folding  (cytoplasm)

15116. PAS_chr4_0816 Misfolding (PAS_chr4_0816_misfold_c)
   PAS_chr4_0816_folding => PAS_chr4_0816_misfolding  (cytoplasm)

15117. PAS_chr4_0816 Misfolding (PAS_chr4_0816_degradation_misfolding_c)
   PAS_chr4_0816_misfolding => PAS_chr4_0816_subunit  (cytoplasm)

15118. r_PAS_chr4_0816_subunit_degradation
   1015 H2O + 1015 ATP + PAS_chr4_0816_subunit => 1015 H+ + 1015 Phosphate + 26 L-Glutamine + 60 L-Glutamate + 1015 ADP + 16 L-Methionine + 44 L-Serine + 47 L-Alanine + 48 L-Aspartate + 60 Glycine + 36 L-Asparagine + 54 L-Arginine + 13 L-Tryptophan + 31 L-Phenylalanine + 37 L-Lysine + 42 L-Tyrosine + 48 L-Threonine + 10 L-Cysteine + 67 L-Leucine + 22 L-Histidine + 49 L-Valine + 34 L-Proline + 38 L-Isoleucine  (cytoplasm)

15119. PAS_chr4_0818 folding into c (PAS_chr4_0818_folding_c)
   PAS_chr4_0818_peptide => PAS_chr4_0818_folding  (cytoplasm)

15120. PAS_chr4_0818 Misfolding (PAS_chr4_0818_misfold_c)
   PAS_chr4_0818_folding => PAS_chr4_0818_misfolding  (cytoplasm)

15121. PAS_chr4_0818 Misfolding (PAS_chr4_0818_degradation_misfolding_c)
   PAS_chr4_0818_misfolding => PAS_chr4_0818_subunit  (cytoplasm)

15122. r_PAS_chr4_0818_subunit_degradation
   364 H2O + 364 ATP + PAS_chr4_0818_subunit => 364 H+ + 364 Phosphate + 10 L-Glutamine + 23 L-Glutamate + 364 ADP + 10 L-Methionine + 16 L-Serine + 10 L-Alanine + 13 L-Aspartate + 18 Glycine + 14 L-Asparagine + 17 L-Arginine + 5 L-Tryptophan + 12 L-Phenylalanine + 21 L-Lysine + 9 L-Tyrosine + 19 L-Threonine + 9 L-Cysteine + 26 L-Leucine + 5 L-Histidine + 14 L-Valine + 9 L-Proline + 21 L-Isoleucine  (cytoplasm)

15123. PAS_chr4_0826 folding into c (PAS_chr4_0826_folding_c)
   PAS_chr4_0826_peptide => PAS_chr4_0826_folding  (cytoplasm)

15124. PAS_chr4_0826 Misfolding (PAS_chr4_0826_misfold_c)
   PAS_chr4_0826_folding => PAS_chr4_0826_misfolding  (cytoplasm)

15125. PAS_chr4_0826 Misfolding (PAS_chr4_0826_degradation_misfolding_c)
   PAS_chr4_0826_misfolding => PAS_chr4_0826_subunit  (cytoplasm)

15126. r_PAS_chr4_0826_subunit_degradation
   435 H2O + 435 ATP + PAS_chr4_0826_subunit => 435 H+ + 435 Phosphate + 10 L-Glutamine + 22 L-Glutamate + 435 ADP + 5 L-Methionine + 24 L-Serine + 19 L-Alanine + 24 L-Aspartate + 14 Glycine + 24 L-Asparagine + 21 L-Arginine + 2 L-Tryptophan + 15 L-Phenylalanine + 21 L-Lysine + 8 L-Tyrosine + 16 L-Threonine + 7 L-Cysteine + 22 L-Leucine + 7 L-Histidine + 30 L-Valine + 19 L-Proline + 26 L-Isoleucine  (cytoplasm)

15127. PAS_chr4_0830 signal peptide recognition (PAS_chr4_0830_co_translation_TC_sec_SRPC_complex)
   PAS_chr4_0830_peptide => PAS_chr4_0830_translocate_1  (cytoplasm)

15128. PAS_chr4_0830 signal peptide recognition (PAS_chr4_0830_co_translation_TC_sec_SRC_complex)
   PAS_chr4_0830_translocate_1 => PAS_chr4_0830_translocate_2  (cytoplasm)

15129. Biding of PAS_chr4_0830-SRPC-SRC to the translocator SEC61C SRCPC and SRC dissociation (PAS_chr4_0830_co_translation_TC_sec_SEC61C_complex)
   2 H2O + 2 GTP + PAS_chr4_0830_translocate_2 => H+ + 2 Phosphate + 2 GDP + PAS_chr4_0830_translocate_3  (cytoplasm)

15130. Biding of PAS_chr4_0830-SRPC-SRC to the translocator SEC61C alternative SRCPC and SRC dissociation (PAS_chr4_0830_co_translation_TC_sec_SSH1C_complex)
   2 H2O + 2 GTP + PAS_chr4_0830_translocate_2 => H+ + 2 Phosphate + 2 GDP + PAS_chr4_0830_translocate_3  (cytoplasm)

15131. PAS_chr4_0830_OG_EROG_Pmt2p_Pmt5p_Pmt1p_Pmt6p_Pmt4p_complex ER O-glycosylation (PAS_chr4_0830_OG_EROG_sec_Pmt2p_Pmt5p_Pmt1p_Pmt6p_Pmt4p_complex)
   Dolichyl phosphate D-mannose + PAS_chr4_0830 => Dolichyl phosphate + PAS_chr4_0830_OG_M1  (endoplasmic reticulum)

15132. PAS_chr4_0830_OG_M1_ERNG_NG_OSTC_complex ER N-glycosylation (PAS_chr4_0830_ERNG_NG_sec_OSTC_complex)
   (Glc)3(GlcNAc)2(Man)9(PP-Dol)1 + PAS_chr4_0830_OG_M1 => Dolichyl phosphate + PAS_chr4_0830_OG_M1_G3M9  (endoplasmic reticulum)

15133. PAS_chr4_0830_OG_M1_ERNG_FLI_NG_Cwh41p_complex ER Glycan trimming I (PAS_chr4_0830_ERNG_FLI_NG_sec_Cwh41p_complex)
   H2O + PAS_chr4_0830_OG_M1_G3M9 => D-Glucose + PAS_chr4_0830_OG_M1_G2M9  (endoplasmic reticulum)

15134. PAS_chr4_0830_OG_M1_ERNG_FLII_NG_Rot2p_complex ER Glycan trimming II (PAS_chr4_0830_ERNG_FLII_NG_sec_Rot2p_complex)
   H2O + PAS_chr4_0830_OG_M1_G2M9 => D-Glucose + PAS_chr4_0830_OG_M1_G1M9  (endoplasmic reticulum)

15135. PAS_chr4_0830_OG_M1_ERNG_FLIII_NG_Rot2p_complex ER Glycan trimming III (PAS_chr4_0830_ERNG_FLIII_NG_sec_Rot2p_complex)
   H2O + PAS_chr4_0830_OG_M1_G1M9 => D-Glucose + PAS_chr4_0830_OG_M1_M9  (endoplasmic reticulum)

15136. PAS_chr4_0830_OG_M1_ERNG_FLIV_NG_Mns1p_complex ER demanosylation I (PAS_chr4_0830_ERNG_FLIV_NG_sec_Mns1p_complex)
   H2O + PAS_chr4_0830_OG_M1_M9 => D-Mannose + PAS_chr4_0830_OG_M1_M8  (endoplasmic reticulum)

15137. PAS_chr4_0830_OG_M1_M8_COPII_TransM_ERGL1B_sec_Sec12p_Sar1p_Sec23p_Sec24p_Bet1p_Bos1p_complex Pre budding complex forming for soluble proteins (PAS_chr4_0830_COPII_TransM_ERGL1B_sec_Sec12p_Sar1p_Sec23p_Sec24p_Bet1p_Bos1p_complex)
   H2O + GTP + PAS_chr4_0830_OG_M1_M8 => Phosphate + H+ + GDP + PAS_chr4_0830_OG_M1_M8_COP_coated  (endoplasmic reticulum)

15138. PAS_chr4_0830_OG_M1_M8_COPII_TransM_ERGL1B_sec_Sec12p_Sar1p_Shl23p_Lst1p_Bet1p_Bos1p_complex Pre budding complex forming for soluble proteins (PAS_chr4_0830_COPII_TransM_ERGL1B_sec_Sec12p_Sar1p_Shl23p_Lst1p_Bet1p_Bos1p_complex)
   H2O + GTP + PAS_chr4_0830_OG_M1_M8 => Phosphate + H+ + GDP + PAS_chr4_0830_OG_M1_M8_COP_coated  (endoplasmic reticulum)

15139. PAS chr4 0830 OG M1 M9 ERAD misfold sec Kar2p complex (PAS_chr4_0830_misfold_ERAD_sec_Kar2p_complex)
   12 ATP + 12 H2O + PAS_chr4_0830_OG_M1_M9 => 12 ADP + 12 Phosphate + 12 H+ + PAS_chr4_0830_OG_M1_M9_misf  (endoplasmic reticulum)

15140. PAS chr4 0830 OG M1 M9 ERAD2B (PAS_chr4_0830_ERAD2B)
   PAS_chr4_0830_OG_M1_M9_misf => PAS_chr4_0830_OG_M1_M9_misf_G1  (endoplasmic reticulum)

15141. PAS_chr4_0830_OG_M1_M9_ER demanosylation_s_ERAD3A_sec_Mns1p_complex (PAS_chr4_0830_ERAD3A_sec_Mns1p_complex)
   H2O + PAS_chr4_0830_OG_M1_M9_misf_G1 => D-Mannose + PAS_chr4_0830_OG_M1_M9_misf_G2  (endoplasmic reticulum)

15142. PAS_chr4_0830_OG_M1_M9_ERNG_FL_NG_Htm1p_Pdi1P complex ER demanosylation (PAS_chr4_0830_ERAD4A_sec_Mnl1p_Pdi1p_complex)
   H2O + PAS_chr4_0830_OG_M1_M9_misf_G2 => D-Mannose + PAS_chr4_0830_OG_M1_M9_misf_G3  (endoplasmic reticulum)

15143. PAS chr4 0830 OG M1 M9 GPImisfoldII (PAS_chr4_0830_ERAD5B)
   PAS_chr4_0830_OG_M1_M9_misf_G3 => PAS_chr4_0830_OG_M1_M9_misf_G4  (endoplasmic reticulum)

15144. PAS_chr4_0830_OG_M1_M9_Survaliancecplx formation of misfoled protein_Yos9p_Hrd3p_Hrd1p_Usa1p_Der1p (PAS_chr4_0830_ERADL_sec_Ubc6p_Ubc7p_Yos9p_Hrd1p_Hrd3p_Der1p_Usa1p_complex)
   PAS_chr4_0830_OG_M1_M9_misf_G4 => PAS_chr4_0830_OG_M1_M9_misf_G5  (endoplasmic reticulum)

15145. PAS chr4 0830 OG M1 M9 cycle accumulation (PAS_chr4_0830_cycle_accumulation)
   PAS_chr4_0830_OG_M1_M9_misf => PAS_chr4_0830_OG_M1_M9_misf2  (endoplasmic reticulum)

15146. PAS chr4 0830 OG M1 M9 cycle accumulation sec acc kar2p complex (PAS_chr4_0830_cycle_accumulation_sec_acc_Kar2p_complex)
   120 ATP + 120 H2O + PAS_chr4_0830_OG_M1_M9_misf2 => 120 ADP + 120 Phosphate + 120 H+ + PAS_chr4_0830_OG_M1_M9_misfolding_acc  (endoplasmic reticulum)

15147. PAS_chr4_0836_Post_translation_PSTA_sec_RAC_complex
   PAS_chr4_0836_peptide => PAS_chr4_0836_translocate_1  (cytoplasm)

15148. PAS_chr4_0836_Post_translation_PSTA_sec_Ssa1_Ydj1_Snl1_complex
   H2O + ATP + PAS_chr4_0836_translocate_1 => H+ + Phosphate + ADP + PAS_chr4_0836_translocate_2  (cytoplasm)

15149. PAS_chr4_0836_Post_translation_PSTA_sec_SEC61SEC63C_complex
   PAS_chr4_0836_translocate_2 => PAS_chr4_0836_translocate_3  (cytoplasm)

15150. PAS_chr4_0840 signal peptide recognition (PAS_chr4_0840_co_translation_TC_sec_SRPC_complex)
   PAS_chr4_0840_peptide => PAS_chr4_0840_translocate_1  (cytoplasm)

15151. PAS_chr4_0840 signal peptide recognition (PAS_chr4_0840_co_translation_TC_sec_SRC_complex)
   PAS_chr4_0840_translocate_1 => PAS_chr4_0840_translocate_2  (cytoplasm)

15152. Biding of PAS_chr4_0840-SRPC-SRC to the translocator SEC61C SRCPC and SRC dissociation (PAS_chr4_0840_co_translation_TC_sec_SEC61C_complex)
   2 H2O + 2 GTP + PAS_chr4_0840_translocate_2 => H+ + 2 Phosphate + 2 GDP + PAS_chr4_0840_translocate_3  (cytoplasm)

15153. Biding of PAS_chr4_0840-SRPC-SRC to the translocator SEC61C alternative SRCPC and SRC dissociation (PAS_chr4_0840_co_translation_TC_sec_SSH1C_complex)
   2 H2O + 2 GTP + PAS_chr4_0840_translocate_2 => H+ + 2 Phosphate + 2 GDP + PAS_chr4_0840_translocate_3  (cytoplasm)

15154. PAS_chr4_0842 folding into c (PAS_chr4_0842_folding_c)
   PAS_chr4_0842_peptide => PAS_chr4_0842_folding  (cytoplasm)

15155. PAS_chr4_0842 Misfolding (PAS_chr4_0842_misfold_c)
   PAS_chr4_0842_folding => PAS_chr4_0842_misfolding  (cytoplasm)

15156. PAS_chr4_0842 Misfolding (PAS_chr4_0842_degradation_misfolding_c)
   PAS_chr4_0842_misfolding => PAS_chr4_0842_subunit  (cytoplasm)

15157. r_PAS_chr4_0842_subunit_degradation
   416 H2O + 416 ATP + PAS_chr4_0842_subunit => 416 H+ + 416 Phosphate + 15 L-Glutamine + 26 L-Glutamate + 416 ADP + 4 L-Methionine + 20 L-Serine + 16 L-Alanine + 21 L-Aspartate + 22 Glycine + 18 L-Asparagine + 8 L-Arginine + 5 L-Tryptophan + 17 L-Phenylalanine + 30 L-Lysine + 16 L-Tyrosine + 13 L-Threonine + 4 L-Cysteine + 30 L-Leucine + 10 L-Histidine + 17 L-Valine + 14 L-Proline + 15 L-Isoleucine  (cytoplasm)

15158. PAS_chr4_0847 folding into c (PAS_chr4_0847_folding_c)
   PAS_chr4_0847_peptide => PAS_chr4_0847_folding  (cytoplasm)

15159. PAS_chr4_0847 Misfolding (PAS_chr4_0847_misfold_c)
   PAS_chr4_0847_folding => PAS_chr4_0847_misfolding  (cytoplasm)

15160. PAS_chr4_0847 Misfolding (PAS_chr4_0847_degradation_misfolding_c)
   PAS_chr4_0847_misfolding => PAS_chr4_0847_subunit  (cytoplasm)

15161. r_PAS_chr4_0847_subunit_degradation
   531 H2O + 531 ATP + PAS_chr4_0847_subunit => 531 H+ + 531 Phosphate + 11 L-Glutamine + 44 L-Glutamate + 531 ADP + 5 L-Methionine + 25 L-Serine + 18 L-Alanine + 30 L-Aspartate + 17 Glycine + 22 L-Asparagine + 14 L-Arginine + 10 L-Tryptophan + 24 L-Phenylalanine + 19 L-Lysine + 17 L-Tyrosine + 15 L-Threonine + L-Cysteine + 48 L-Leucine + 12 L-Histidine + 32 L-Valine + 27 L-Proline + 19 L-Isoleucine  (cytoplasm)

15162. PAS_chr4_0865 folding into c (PAS_chr4_0865_folding_c)
   PAS_chr4_0865_peptide => PAS_chr4_0865_folding  (cytoplasm)

15163. PAS_chr4_0865 Misfolding (PAS_chr4_0865_misfold_c)
   PAS_chr4_0865_folding => PAS_chr4_0865_misfolding  (cytoplasm)

15164. PAS_chr4_0865 Misfolding (PAS_chr4_0865_degradation_misfolding_c)
   PAS_chr4_0865_misfolding => PAS_chr4_0865_subunit  (cytoplasm)

15165. r_PAS_chr4_0865_subunit_degradation
   617 H2O + 617 ATP + PAS_chr4_0865_subunit => 617 H+ + 617 Phosphate + 20 L-Glutamine + 33 L-Glutamate + 617 ADP + 8 L-Methionine + 50 L-Serine + 27 L-Alanine + 26 L-Aspartate + 31 Glycine + 22 L-Asparagine + 23 L-Arginine + 8 L-Tryptophan + 22 L-Phenylalanine + 21 L-Lysine + 16 L-Tyrosine + 21 L-Threonine + 10 L-Cysteine + 42 L-Leucine + 14 L-Histidine + 35 L-Valine + 23 L-Proline + 24 L-Isoleucine  (cytoplasm)

15166. PAS_chr4_0874_Post_translation_PSTA_sec_RAC_complex
   PAS_chr4_0874_peptide => PAS_chr4_0874_translocate_1  (cytoplasm)

15167. PAS_chr4_0874_Post_translation_PSTA_sec_Ssa1_Ydj1_Snl1_complex
   H2O + ATP + PAS_chr4_0874_translocate_1 => H+ + Phosphate + ADP + PAS_chr4_0874_translocate_2  (cytoplasm)

15168. PAS_chr4_0874_Post_translation_PSTA_sec_SEC61SEC63C_complex
   PAS_chr4_0874_translocate_2 => PAS_chr4_0874_translocate_3  (cytoplasm)

15169. PAS_chr4_0877_Post_translation_PSTA_sec_RAC_complex
   PAS_chr4_0877_peptide => PAS_chr4_0877_translocate_1  (cytoplasm)

15170. PAS_chr4_0877_Post_translation_PSTA_sec_Ssa1_Ydj1_Snl1_complex
   H2O + ATP + PAS_chr4_0877_translocate_1 => H+ + Phosphate + ADP + PAS_chr4_0877_translocate_2  (cytoplasm)

15171. PAS_chr4_0877_Post_translation_PSTA_sec_SEC61SEC63C_complex
   PAS_chr4_0877_translocate_2 => PAS_chr4_0877_translocate_3  (cytoplasm)

15172. PAS_chr4_0877_ERNG_NG_OSTC_complex ER N-glycosylation (PAS_chr4_0877_ERNG_NG_sec_OSTC_complex)
   (Glc)3(GlcNAc)2(Man)9(PP-Dol)1 + PAS_chr4_0877 => Dolichyl phosphate + PAS_chr4_0877_G3M9  (endoplasmic reticulum)

15173. PAS_chr4_0877_ERNG_FLI_NG_Cwh41p_complex ER Glycan trimming I (PAS_chr4_0877_ERNG_FLI_NG_sec_Cwh41p_complex)
   H2O + PAS_chr4_0877_G3M9 => D-Glucose + PAS_chr4_0877_G2M9  (endoplasmic reticulum)

15174. PAS_chr4_0877_ERNG_FLII_NG_Rot2p_complex ER Glycan trimming II (PAS_chr4_0877_ERNG_FLII_NG_sec_Rot2p_complex)
   H2O + PAS_chr4_0877_G2M9 => D-Glucose + PAS_chr4_0877_G1M9  (endoplasmic reticulum)

15175. PAS_chr4_0877_ERNG_FLIII_NG_Rot2p_complex ER Glycan trimming III (PAS_chr4_0877_ERNG_FLIII_NG_sec_Rot2p_complex)
   H2O + PAS_chr4_0877_G1M9 => D-Glucose + PAS_chr4_0877_M9  (endoplasmic reticulum)

15176. PAS_chr4_0877_ERNG_FLIV_NG_Mns1p_complex ER demanosylation I (PAS_chr4_0877_ERNG_FLIV_NG_sec_Mns1p_complex)
   H2O + PAS_chr4_0877_M9 => D-Mannose + PAS_chr4_0877_M8  (endoplasmic reticulum)